Tropheryma_whipplei_TW08/27_SEED_model (emmamglass/reconstructor): Histidine metabolism
Organism: Tropheryma whipplei TW08/27
3 reactions and 3 genes.
The model file names no subsystems; reactions are grouped by the subsystem or pathway that their identifiers have in BiGG, VMH, KEGG or MetaCyc, so a group may be only a fragment of its pathway.

- H2O + N-Formyl-L-aspartate <=> L-Aspartate + Formate in the cytosol_0. N-Formyl-L-aspartate amidohydrolase (EC 3.5.1.15, 3.5.1.8), encoded by fig|218496.4.peg.862.
- L-Glutamate + Formamide => H2O + N-Formimino-L-glutamate in the cytosol_0. N-Formimino-L-glutamate formiminohydrolase (EC 3.5.3.8), encoded by fig|218496.4.peg.103.
- L-Glutamate + 5-Formiminotetrahydrofolate <=> Tetrahydrofolate + N-Formimino-L-glutamate in the cytosol_0. 5-Formiminotetrahydrofolate:L-glutamate N-formiminotransferase (EC 2.1.2.5), encoded by fig|218496.4.peg.478.